One subsystem of Path2Models BMID000000142683, a genome-scale metabolic model of Bifidobacterium asteroides (strain PRL2011): 4 reactions and 4 genes.
The model assigns no subsystems; reactions are grouped by the KEGG pathway of their KEGG reaction, so a group may be only a fragment of its pathway. Arrows are two-way because the pipeline did not curate directions.

1. 1D-myo-inositol-3-phosphate lyase (isomerizing), EC 5.5.1.4
   beta-D-glucose 6-phosphate(2-) <=> 1D-myo-inositol 3-phosphate(2-)  (intracellular)
   Genes: BAST_1537
   KEGG R07324

2. 1D-myo-Inositol 3-phosphate phosphohydrolase, EC 3.1.3.25
   H2O + 1D-myo-inositol 3-phosphate(2-) <=> myo-inositol + phosphate  (intracellular)
   Genes: BAST_1108
   KEGG R01187

3. dTDPglucose 4,6-hydro-lyase, EC 4.2.1.46
   H2O + dTDP-4-dehydro-6-deoxy-alpha-D-glucose <=> dTDP-alpha-D-glucose  (intracellular)
   Genes: BAST_0271
   KEGG R06513

4. alpha-D-Glucose 1-phosphate 1,6-phosphomutase, EC 5.4.2.2, 5.4.2.5
   beta-D-glucose 6-phosphate(2-) <=> alpha-D-glucose 1-phosphate(2-)  (intracellular)
   Genes: BAST_1304
   KEGG R08639

Genes: BAST_1108, BAST_1537, BAST_0271, BAST_1304

Subsystem: Streptomycin biosynthesis